One subsystem of Model Exported from COBRA Toolbox (hongzhonglu/yeast_GEM_multi_omics_analysis), a genome-scale metabolic model of Saccharomyces cerevisiae S288C: 8 reactions and 21 genes.

reaction | equation | compartment | EC | gene rule | PMID
1,3-beta-glucan synthase | UDP-D-glucose → (1->3)-beta-D-glucan + H+ + UDP | cytoplasm | - | (RHO1 and FKS1) or (RHO1 and GSC2) or (RHO1 and FKS3) | -
1,6-beta-glucan synthase | UDP-D-glucose → (1->6)-beta-D-glucan + H+ + UDP | cytoplasm | - | SKN1 or KRE6 | -
alpha,alpha-trehalase | H2O + trehalose → 2 D-glucose | cytoplasm | - | ATH1 or NTH2 | -
alpha,alpha-trehalose-phosphate synthase (UDP-forming) | D-glucose 6-phosphate + UDP-D-glucose → alpha,alpha-trehalose 6-phosphate + H+ + UDP | cytoplasm | - | (TPS1 and TPS2 and TSL1) or (TPS1 and TPS2 and TPS3) | -
trehalose-phosphatase | alpha,alpha-trehalose 6-phosphate + H2O → phosphate + trehalose | cytoplasm | - | (TPS1 and TPS2 and TSL1) or (TPS1 and TPS2 and TPS3) | -
exo-1,3-beta-glucan glucohydrase | (1->3)-beta-D-glucan + H2O → D-glucose | cytoplasm | - | EXG2 or BGL2 or EXG1 or DSE4 or SPR1 | -
glycogen (starch) synthase | UDP-D-glucose → glycogen + H+ + UDP | cytoplasm | - | (GSY1 and GLG2) or (GSY1 and GLG1) or (GLG2 and GSY2) or (GLG1 and GSY2) | -
alpha-glucosidase | H2O + 6-O-alpha-D-glucopyranosyl-D-fructofuranose → D-fructose + D-glucose | cytoplasm | - | - | -

Subsystem: Starch and sucrose metabolism